Nitrogen metabolism in [Ruminococcus] torques ATCC 27756
Subsystem of . (ModelSEED/MicrobiomeNotebooks), a genome-scale metabolic model of [Ruminococcus] torques ATCC 27756. It holds 6 reactions and 3 genes.
The model file names no subsystems; reactions are grouped by the subsystem or pathway that their identifiers have in BiGG, VMH, KEGG or MetaCyc, so a group may be only a fragment of its pathway.

- H2O + NAD + NH3 <-> NADH + 2 H+ + Hydroxylamine in the cytosol. ammonia:NAD+ oxidoreductase (EC 1.7.1.10, 1.7.99.1), encoded by JBCLGH_11250.
- 2 H+ + Carbamate -> CO2 + NH3 in the cytosol. carbamate hydro-lyase (EC 3.5.1.110, 4.2.1.104), no gene assigned.
- H2O + CO2 -> H+ + H2CO3 in the cytosol. carbonate hydro-lyase (carbon-dioxide-forming) (EC 4.2.1.1), no gene assigned.
- 2 H2O + NH3 + 6 Cytochrome c3+ -> 8 H+ + Nitrite + 6 Cytochrome c2+ in the cytosol. ammonia:ferricytochrome-c oxidoreductase (EC 1.7.2.2), no gene assigned.
- 3 NADH + 5 H+ + Nitrite -> 2 H2O + 3 NAD + NH3 in the cytosol. ammonium-hydroxide:NADP+ oxidoreductase (EC 1.6.6.-, 1.7.1.15, 1.7.1.4), encoded by JBCLGH_09130 and JBCLGH_09135.
- 3 NADPH + 5 H+ + Nitrite -> 2 H2O + 3 NADP + NH3 in the cytosol. Nitrite reductase (NAD(P)H) (EC 1.7.1.4), encoded by JBCLGH_09130 and JBCLGH_09135.